One subsystem of AGORA 1.03 Eubacterium brachy ATCC 33089, a genome-scale metabolic model of Eubacterium brachy ATCC 33089: 11 reactions and 14 genes.

reaction | equation | compartment | EC | gene rule | PMID
aspartate kinase, irreversible | L-aspartate(1-) + ATP => 4-Phospho-L-aspartate + ADP | cytosol | - | g.209880.CDS.1111 | -
aspartate-semialdehyde dehydrogenase | L-Aspartate 4-semialdehyde + Nicotinamide adenine dinucleotide phosphate + hydrogenphosphate <=> 4-Phospho-L-aspartate + proton + Nicotinamide adenine dinucleotide phosphate - reduced | cytosol | 1.2.1.11 | g.209880.CDS.774 or g.209880.CDS.774 | -
choline dehydrogenase | Choline + Nicotinamide adenine dinucleotide => betaine aldehyde + proton + Nicotinamide adenine dinucleotide - reduced | cytosol | 1.1.1, 1.1.1.1 | g.209880.CDS.1248 or g.209880.CDS.934 | -
glycine cleavage complex | S-Aminomethyldihydrolipoylprotein + 5,6,7,8-Tetrahydrofolate => Dihydrolipolprotein + 5,10-Methylenetetrahydrofolate + Ammonium | cytosol | 2.1.2.10 | g.209880.CDS.924 | -
glycine-cleavage complex | Dihydrolipolprotein + Nicotinamide adenine dinucleotide => proton + Lipoylprotein + Nicotinamide adenine dinucleotide - reduced | cytosol | 1.8.1.4 | g.209880.CDS.962 | -
Glycine Hydroxymethyltransferase, Reversible | L-serine + 5,6,7,8-Tetrahydrofolate <=> Glycine + Water + 5,10-Methylenetetrahydrofolate | cytosol | 2.1.2.1 | g.209880.CDS.101 | -
homoserine dehydrogenase (NADH) | L-homoserine + Nicotinamide adenine dinucleotide <=> L-Aspartate 4-semialdehyde + proton + Nicotinamide adenine dinucleotide - reduced | cytosol | - | g.209880.CDS.1233 or g.209880.CDS.1233 | -
homoserine dehydrogenase (NADPH) | L-homoserine + Nicotinamide adenine dinucleotide phosphate <=> L-Aspartate 4-semialdehyde + proton + Nicotinamide adenine dinucleotide phosphate - reduced | cytosol | 1.1.1.3 | g.209880.CDS.1233 or g.209880.CDS.1233 | -
3-Phospho-D-glycerateNAD+ 2-oxidoreductase | 3-Phospho-D-glycerate + Nicotinamide adenine dinucleotide <=> 3-phosphonatooxypyruvate(3-) + proton + Nicotinamide adenine dinucleotide - reduced | cytosol | - | g.209880.CDS.141 or g.209880.CDS.1254 or g.209880.CDS.1283 or g.209880.CDS.340 | -
Phosphoserine Transaminase | 3-phosphonatooxypyruvate(3-) + L-glutamate(1-) => 2-Oxoglutarate + O-Phospho-L-serine | cytosol | 2.6.1.52 | g.209880.CDS.1196 | -
Threonine Synthase | Water + O-phosphonato-L-homoserine(2-) => hydrogenphosphate + L-threonine | cytosol | 4.2.3.1 | g.209880.CDS.478 | -

Subsystem: Glycine, serine, alanine, and threonine metabolism